One subsystem of I49 (AGStecher/OMM12-Resource), a genome-scale metabolic model of Limosilactobacillus reuteri: 7 reactions and 3 genes.

reaction | equation | compartment | EC | gene rule | PMID
pyruvate:pyruvate acetaldehydetransferase (decarboxylating) | H+ + 2 Pyruvate → CO2 + ALCTT | cytosol | 2.2.1.6, 4.1.3.18 | QQR15458_1 | -
2-Acetolactate pyruvate-lyase (carboxylating) | ALCTT + TPP ⇌ Pyruvate + 2-Hydroxyethyl-ThPP | cytosol | 2.2.1.6, 4.1.3.18 | QQR15458_1 | -
pyruvate:thiamin diphosphate acetaldehydetransferase (decarboxylating) | H+ + Pyruvate + TPP → CO2 + 2-Hydroxyethyl-ThPP | cytosol | 2.2.1.6, 4.1.3.18 | QQR14966_1 and QQR14967_1 and QQR15458_1 | -
(S)-2-Aceto-2-hydroxybutanoate pyruvate-lyase (carboxylating) | 2-Hydroxyethyl-ThPP + 2-Oxobutyrate ⇌ TPP + 2-Aceto-2-hydroxybutanoate | cytosol | 2.2.1.6, 4.1.3.18 | QQR15458_1 | -
(S)-2-Acetolactate pyruvate-lyase (carboxylating) | TPP + (2S)-2-hydroxy-2-methyl-3-oxobutanoate ⇌ Pyruvate + 2-Hydroxyethyl-ThPP | cytosol | 2.2.1.6, 4.1.3.18 | QQR15458_1 | -
pyruvate:2-oxobutanoate acetaldehydetransferase (decarboxylating) | H+ + Pyruvate + 2-Oxobutyrate → CO2 + 2-Aceto-2-hydroxybutanoate | cytosol | 2.2.1.6, 4.1.3.18 | QQR15458_1 | -
pyruvate:pyruvate acetaldehydetransferase (decarboxylating) | H+ + 2 Pyruvate → CO2 + (2S)-2-hydroxy-2-methyl-3-oxobutanoate | cytosol | 2.2.1.6, 4.1.3.18 | QQR15458_1 | -

Subsystem: L-isoleucine biosynthesis IV